Cardiolipin Biosynthesis CL(20:2(11Z,14Z)/18:0/14:0/20:4(5Z,8Z,11Z,14Z)) (SMP0318361)

Organism: Mus musculus
Category: Metabolite Pathway / Metabolic

Reactions among these elements:
1. Dihydroxyacetone phosphate + NADH => Glycerol 3-phosphate + NAD; catalysed by Glycerol-3-phosphate dehydrogenase [NAD(+)], cytoplasmic (Gpd1)
2. Eicosadienoyl-CoA + Glycerol 3-phosphate => Coenzyme A + LysoPA(20:2(11Z,14Z)/0:0); catalysed by Glycerol-3-phosphate acyltransferase (Gpam)

Proteins:
Glycerol-3-phosphate dehydrogenase [NAD(+)], cytoplasmic (Gpd1, P13707); Glycerol-3-phosphate dehydrogenase [NAD(+)], cytoplasmic (Gpd1, Q5DTS5); 1-Acyl-sn-glycerol-3-phosphate acyltransferase epsilon (Agpat5, Q9D1E8); 1-acyl-sn-glycerol-3-phosphate acyltransferase epsilon (Agpat5, Q8CGN6); Phosphatidate cytidylyltransferase 2 (Cds2, Q99L43); Phosphatidate cytidylyltransferase 2 (Cds2, Q6NSU1); CDP-diacylglycerol--glycerol-3-phosphate 3-phosphatidyltransferase, mitochondrial (Pgs1, Q8BHF7); CDP-diacylglycerol--glycerol-3-phosphate 3-phosphatidyltransferase, mitochondrial (Pgs1, Q8R4R7); Phosphatidylglycerophosphatase and protein-tyrosine phosphatase 1 (Ptpmt1, Q66GT5); Phosphatidylglycerophosphatase and protein-tyrosine phosphatase 1 (Ptpmt1, Q9D622); Glycerol-3-phosphate acyltransferase; Cardiolipin synthase

Genes in the diagram:
Gpam, Crls1

Metabolites:
CDP-DG(14:0/20:4(5Z,8Z,11Z,14Z)); Coenzyme A; Cytidine monophosphate; Cytidine triphosphate; Dihydroxyacetone phosphate; Eicosadienoyl-CoA; Glycerol 3-phosphate; Hydrogen Ion; LysoPA(20:2(11Z,14Z)/0:0); NAD; NADH; PA(20:2(11Z,14Z)/18:0); PG(16:0/16:0); Phosphate; Pyrophosphate; Stearoyl-CoA; Water

Description:
Cardiolipin (CL) is an important component of the inner mitochondrial membrane where it constitutes about 20% of the total lipid composition. It is essential for the optimal function of numerous enzymes that are involved in mitochondrial energy metabolism (Wikipedia). Cardiolipin biosynthesis occurs mainly in the mitochondria, but there also exists an alternative synthesis route for CDP-diacylglycerol that takes place in the endoplasmic reticulum. This second route may supplement this pathway. All membrane-localized enzymes are coloured dark green in the image. First, dihydroxyacetone phosphate (or glycerone phosphate) from glycolysis is used by the cytosolic enzyme glycerol-3-phosphate dehydrogenase [NAD(+)] to synthesize sn-glycerol 3-phosphate. Second, the mitochondrial outer membrane enzyme glycerol-3-phosphate acyltransferase esterifies an acyl-group to the sn-1 position of sn-glycerol 3-phosphate to form 1-acyl-sn-glycerol 3-phosphate (lysophosphatidic acid or LPA). Third, the enzyme 1-acyl-sn-glycerol-3-phosphate acyltransferase converts LPA into phosphatidic acid (PA or 1,2-diacyl-sn-glycerol 3-phosphate) by esterifying an acyl-group to the sn-2 position of the glycerol backbone. PA is then transferred to the inner mitochondrial membrane to continue cardiolipin synthesis. Fourth, magnesium-dependent phosphatidate cytidylyltransferase catalyzes the conversion of PA into CDP-diacylglycerol. Fifth, CDP-diacylglycerol--glycerol-3-phosphate 3-phosphatidyltransferase synthesizes phosphatidylglycerophosphate (PGP). Sixth, phosphatidylglycerophosphatase and protein-tyrosine phosphatase dephosphorylates PGP to form phosphatidylglycerol (PG). Last, cardiolipin synthase catalyzes the synthesis of cardiolipin by transferring a phosphatidyl group from a second CDP-diacylglycerol to PG. It requires a divalent metal cation cofactor.

References:
PMID 3027100, PMID 3755721, PMID 3015943, PMID 1721057, PMID 16682971, PMID 16141072